SRR9205623.asm1 (Gibbons-Lab/2021_microbiome_course_data): Propanoate metabolism
Organism: an organism or community that the file does not name
4 reactions and 2 genes.
The model file names no subsystems; reactions are grouped by the subsystem or pathway that their identifiers have in BiGG, VMH, KEGG or MetaCyc, so a group may be only a fragment of its pathway.

reaction | equation | compartment | EC | gene rule | PMID
Acetyl-CoA synthase (propionate) | ATP + CoA + Propionate (n-C3:0) → AMP + Propanoyl-CoA + Diphosphate | cytosol | 6.2.1.17 | k141_25_50 | -
PACPT_1 | CoA + Propionyladenylate ⇌ AMP + Propanoyl-CoA | cytosol | - | k141_25_50 | -
Propionyl-CoA carboxylase | ATP + Bicarbonate + Propanoyl-CoA → ADP + H+ + (S)-Methylmalonyl-CoA + Phosphate | cytosol | 6.4.1.3 | k141_35_104 | -
APAT_1 | ATP + Propionate (n-C3:0) ⇌ Propionyladenylate + Diphosphate | cytosol | - | k141_25_50 | -

Genes: k141_25_50, k141_35_104